Path2Models BMID000000140661: Glycolysis / Gluconeogenesis
Organism: Acinetobacter baumannii (strain SDF)
33 reactions and 46 genes.
The model assigns no subsystems; reactions are grouped by the KEGG pathway of their KEGG reaction, so a group may be only a fragment of its pathway. Arrows are two-way because the pipeline did not curate directions.

1. D-fructose-1,6-bisphosphate D-glyceraldehyde-3-phosphate-lyase (glycerone-phosphate-forming), EC 4.1.2.13
   D-fructofuranose 1,6-bisphosphate(4-) <-> D-glyceraldehyde 3-phosphate + glycerone phosphate  (intracellular)
   Genes: ABSDF1712 or MetaCyc_GCL9_3061_MONOMER
   KEGG R01068, R01070

2. D-glyceraldehyde-3-phosphate:NAD+ oxidoreductase (phosphorylating), EC 1.2.1.12, 1.2.1.13, 1.2.1.59
   H(+) + NADH(2-) + 3-phosphonato-D-glyceroyl phosphate(4-) <-> D-glyceraldehyde 3-phosphate + NAD(+) + phosphate  (intracellular)
   Genes: ABSDF0974 or MetaCyc_GCL9_3098_MONOMER
   KEGG R01061

3. D-glyceraldehyde-3-phosphate aldose-ketose-isomerase, EC 5.3.1.1
   glycerone phosphate <-> D-glyceraldehyde 3-phosphate  (intracellular)
   Genes: ABSDF3187 or MetaCyc_GCL9_3707_MONOMER
   KEGG R01015

4. D-glyceraldehyde-3-phosphate:NADP+ oxidoreductase (phosphorylating), EC 1.2.1.13, 1.2.1.59
   H(+) + 3-phosphonato-D-glyceroyl phosphate(4-) + NADPH <-> NADP(+) + D-glyceraldehyde 3-phosphate + phosphate  (intracellular)
   Genes: ABSDF0974
   KEGG R01063

5. Acetaldehyde:NADP+ oxidoreductase, EC 1.2.1.3, 1.2.1.4, 1.2.1.5
   H2O + NADP(+) + acetaldehyde <-> 2 H(+) + acetate + NADPH  (intracellular)
   Genes: ABSDF1638
   KEGG R00711

6. Acetaldehyde:NAD+ oxidoreductase, EC 1.17.1.4, 1.2.1.18, 1.2.1.19, 1.2.1.21, 1.2.1.22, 1.2.1.24, 1.2.1.28, 1.2.1.3, 1.2.1.31, 1.2.1.32, 1.2.1.36, 1.2.1.39, 1.2.1.41, 1.2.1.46, 1.2.1.47, 1.2.1.48, 1.2.1.5, 1.2.1.69, 1.2.1.8, 1.5.1.12
   H2O + acetaldehyde + NAD(+) <-> 2 H(+) + NADH(2-) + acetate  (intracellular)
   Genes: ABSDF1638 or MetaCyc_GCL9_2859_MONOMER
   KEGG R00710

7. Acetate:CoA ligase (AMP-forming), EC 6.2.1.1
   diphosphate(3-) + AMP + acetyl-CoA(4-) <-> CoA + acetate + ATP  (intracellular)
   Genes: ABSDF0123 or ABSDF1591 or ABSDF3437 or MetaCyc_GCL9_924_MONOMER or MetaCyc_GCL9_1685_MONOMER or MetaCyc_GCL9_2848_MONOMER
   KEGG R00235

8. Acetate:CoA ligase (ADP-forming), EC 6.2.1.13
   CoA + acetate + ATP <-> acetyl-CoA(4-) + ADP + phosphate  (intracellular)
   Genes: ABSDF0123 or ABSDF1591 or ABSDF3437
   KEGG R00229

9. acetyl-CoA:enzyme N6-(dihydrolipoyl)lysine S-acetyltransferase, EC 2.3.1.12
   dihydrolipoylprotein + acetyl-CoA(4-) <-> CoA + [Dihydrolipoyllysine-residue acetyltransferase] S-acetyldihydrolipoyllysine  (intracellular)
   Genes: ABSDF3462 or ABSDF0493 or ABSDF0777 or ABSDF3463
   KEGG R02569

10. R03270, EC 1.2.4.1
   H(+) + [Dihydrolipoyllysine-residue acetyltransferase] S-acetyldihydrolipoyllysine + Thiamine diphosphate <-> 2-Hydroxyethyl-ThPP + Enzyme N6-(lipoyl)lysine  (intracellular)
   Genes: ABSDF3463 or ABSDF0493 or ABSDF0777 or ABSDF3462
   KEGG R03270

11. pyruvate:thiamin diphosphate acetaldehydetransferase (decarboxylating), EC 1.2.4.1, 2.2.1.6, 4.1.1.1
   H(+) + H(+) + pyruvate + Thiamine diphosphate <-> CO(2) + 2-Hydroxyethyl-ThPP  (intracellular)
   Genes: ABSDF3463 or ABSDF2976 or ABSDF2977 or ABSDF0493 or ABSDF0777 or ABSDF3462
   KEGG R00014

12. GTP:oxaloacetate carboxy-lyase (adding GTP;phosphoenolpyruvate-forming), EC 4.1.1.32
   H(+) + oxaloacetate + GTP <-> CO(2) + GDP(2-) + phosphoenolpyruvate  (intracellular)
   Genes: ABSDF0809 or ABSDF3641 or MetaCyc_GCL9_3400_MONOMER
   KEGG R00431

13. ITP:oxaloacetate carboxy-lyase (adding ITP; phosphoenolpyruvate-forming), EC 4.1.1.32, 4.1.1.49
   H(+) + CO(2) + phosphoenolpyruvate + IDP <-> ITP(3-) + oxaloacetate  (intracellular)
   Genes: ABSDF0809 or ABSDF3641
   KEGG R00726

14. ATP:oxaloacetate carboxy-lyase (transphosphorylating;phosphoenolpyruvate-forming), EC 4.1.1.49
   CO(2) + ADP + phosphoenolpyruvate <-> ATP + oxaloacetate  (intracellular)
   Genes: ABSDF0809 or ABSDF3641
   KEGG R00341

15. pyruvate:ferredoxin 2-oxidoreductase (CoA-acetylating), EC 1.2.7.-, 1.2.7.1
   H(+) + CO(2) + reduced ferredoxin + acetyl-CoA(4-) <-> CoA + oxidized ferredoxin + pyruvate  (intracellular)
   Genes: ABSDF0493 or ABSDF0777 or ABSDF3462 or ABSDF3463
   KEGG R01196

16. ATP:pyruvate 2-O-phosphotransferase, EC 2.7.1.40
   pyruvate + ATP <-> H(+) + ADP + phosphoenolpyruvate  (intracellular)
   Genes: ABSDF3006 or ABSDF1577
   KEGG R00200

17. 2-phospho-D-glycerate hydro-lyase (phosphoenolpyruvate-forming), EC 4.2.1.11
   H2O + phosphoenolpyruvate <-> 2-phospho-D-glycerate  (intracellular)
   Genes: ABSDF2032 or MetaCyc_GCL9_3040_MONOMER
   KEGG R00658

18. 2-Phospho-D-glycerate 2,3-phosphomutase, EC 5.4.2.1, 5.4.2.4
   3-phospho-D-glycerate <-> 2-phospho-D-glycerate  (intracellular)
   Genes: ABSDF3305 or MetaCyc_GCL9_3139_MONOMER
   KEGG R01518

19. (S)-Lactate:NAD+ oxidoreductase, EC 1.1.1.27
   H(+) + NADH(2-) + pyruvate <-> (S)-lactate + NAD(+)  (intracellular)
   Genes: ABSDF0087
   KEGG R00703

20. ethanol:NAD+ oxidoreductase, EC 1.1.1.1, 1.1.1.6, 1.1.1.71, 1.1.1.78
   H(+) + NADH(2-) + acetaldehyde <-> ethanol + NAD(+)  (intracellular)
   Genes: ABSDF0756 or ABSDF1641 or ABSDF2205 or MetaCyc_GCL9_1228_MONOMER or MetaCyc_GCL9_1710_MONOMER or MetaCyc_GCL9_2032_MONOMER
   KEGG R00754

21. Ethanol:NADP+ oxidoreductase, EC 1.1.1.1, 1.1.1.184, 1.1.1.191, 1.1.1.2, 1.1.1.21, 1.1.1.215, 1.1.1.263, 1.1.1.265, 1.1.1.283, 1.1.1.71, 1.1.1.72, 1.1.1.79, 1.1.1.91
   H(+) + NADPH + acetaldehyde <-> ethanol + NADP(+)  (intracellular)
   Genes: ABSDF0756 or ABSDF1641 or ABSDF2205
   KEGG R00746

22. ethanol:cytochrome c oxidoreductase, EC 1.1.2.8
   2 H(+) + 2 ferrocytochrome c + acetaldehyde <-> 2 ferricytochrome c + ethanol  (intracellular)
   Genes: ABSDF0756 or ABSDF1641 or ABSDF2205
   KEGG R05198

23. ethanol:cytochrome c oxidoreductase, EC 1.1.2.7
   2 H(+) + 2 a reduced cytochrome cL + acetaldehyde <-> ethanol + 2 Cytochrome cL  (intracellular)
   Genes: ABSDF0756 or ABSDF1641 or ABSDF2205
   KEGG R09127

24. enzyme N6-(dihydrolipoyl)lysine:NAD+ oxidoreductase, EC 1.8.1.4
   H(+) + NADH(2-) + Enzyme N6-(lipoyl)lysine <-> dihydrolipoylprotein + NAD(+)  (intracellular)
   Genes: ABSDF0493 or ABSDF0777 or ABSDF0775 or ABSDF0776 or ABSDF3462 or ABSDF3463
   KEGG R07618

25. D-Fructose-1,6-bisphosphate 1-phosphohydrolase, EC 3.1.3.11
   H2O + D-fructofuranose 1,6-bisphosphate(4-) <-> beta-D-fructofuranose 6-phosphate(2-) + phosphate  (intracellular)
   Genes: ABSDF0905 or MetaCyc_GCL9_3060_MONOMER
   KEGG R00762, R04780

26. alpha-D-Glucose 6-phosphate ketol-isomerase, EC 5.3.1.9
   beta-D-fructofuranose 6-phosphate(2-) <-> alpha-D-glucose 6-phosphate(2-)  (intracellular)
   Genes: ABSDF0081 or MetaCyc_GCL9_3411_MONOMER
   KEGG R02740

27. alpha-D-Glucose 1-phosphate 1,6-phosphomutase, EC 5.4.2.10, 5.4.2.2, 5.4.2.5, 5.4.2.6, 5.4.2.8
   alpha-D-glucose 6-phosphate(2-) <-> alpha-D-glucose 1-phosphate(2-)  (intracellular)
   Genes: ABSDF2549 or MetaCyc_GCL9_3284_MONOMER
   KEGG R00959

28. alpha-D-Glucose 6-phosphate ketol-isomerase, EC 5.1.3.15, 5.3.1.9
   alpha-D-glucose 6-phosphate(2-) <-> beta-D-glucose 6-phosphate(2-)  (intracellular)
   Genes: ABSDF0081
   KEGG R02739

29. D-glucose-6-phosphate aldose-ketose-isomerase, EC 5.3.1.9
   beta-D-fructofuranose 6-phosphate(2-) <-> beta-D-glucose 6-phosphate(2-)  (intracellular)
   Genes: ABSDF0081 or MetaCyc_GCL9_3411_MONOMER
   KEGG R00771, R03321

30. ATP:beta-D-glucose 6-phosphotransferase, EC 2.7.1.1, 2.7.1.2
   H(+) + beta-D-glucose 6-phosphate(2-) + ADP <-> beta-D-glucose + ATP  (intracellular)
   KEGG R01600

31. ATP:D-fructose-6-phosphate 1-phosphotransferase, EC 2.7.1.11
   H(+) + D-fructofuranose 1,6-bisphosphate(4-) + ADP <-> ATP + beta-D-fructofuranose 6-phosphate(2-)  (intracellular)
   Genes: ABSDF0905
   KEGG R00756, R04779

32. ADP:D-fructose-6-phosphate 1-phosphotransferase, EC 2.7.1.146
   H(+) + AMP + D-fructofuranose 1,6-bisphosphate(4-) <-> ADP + beta-D-fructofuranose 6-phosphate(2-)  (intracellular)
   Genes: ABSDF0905
   KEGG R05805, R09084

33. ATP:3-phospho-D-glycerate 1-phosphotransferase, EC 2.7.2.3
   3-phosphonato-D-glyceroyl phosphate(4-) + ADP <-> 3-phospho-D-glycerate + ATP  (intracellular)
   Genes: ABSDF1710 or MetaCyc_GCL9_3412_MONOMER
   KEGG R01512

Genes: ABSDF1712, MetaCyc_GCL9_3061_MONOMER, ABSDF1638, MetaCyc_GCL9_2859_MONOMER, ABSDF0756, ABSDF1641, ABSDF2205, MetaCyc_GCL9_1228_MONOMER, MetaCyc_GCL9_1710_MONOMER, MetaCyc_GCL9_2032_MONOMER, ABSDF3463, ABSDF2976, ABSDF2977, ABSDF0493, ABSDF0777, ABSDF3462, ABSDF2032, MetaCyc_GCL9_3040_MONOMER, ABSDF3305, MetaCyc_GCL9_3139_MONOMER, ABSDF0974, MetaCyc_GCL9_3098_MONOMER, ABSDF3187, MetaCyc_GCL9_3707_MONOMER, ABSDF0905, MetaCyc_GCL9_3060_MONOMER, ABSDF0081, MetaCyc_GCL9_3411_MONOMER, ABSDF2549, MetaCyc_GCL9_3284_MONOMER, ABSDF0775, ABSDF0776, ABSDF1710, MetaCyc_GCL9_3412_MONOMER, ABSDF0809, ABSDF3641, MetaCyc_GCL9_3400_MONOMER, ABSDF0123, ABSDF1591, ABSDF3437, MetaCyc_GCL9_924_MONOMER, MetaCyc_GCL9_1685_MONOMER, MetaCyc_GCL9_2848_MONOMER, ABSDF3006, ABSDF1577, ABSDF0087